iECABU_c1320 (pascalaldo/bigg_models_data): Glycerophospholipid Metabolism (part 2 of 2)
Organism: an organism or community that the file does not name
246 reactions and 24 genes.

125. 2-acyl-glycerophospho-glycerol acyltransferase (n-C18:1)
   octadecenoate (n-C18:1) + 2-Acyl-sn-glycero-3-phosphoglycerol (n-C18:1) + ATP => Diphosphate + Phosphatidylglycerol (dioctadec-11-enoyl, n-C18:1) + AMP  (cytosol)
   Genes: ECABU_c31330

126. aldose reductase (acetol)
   H+ + Acetol + Nicotinamide adenine dinucleotide - reduced => (R)-Propane-1,2-diol + Nicotinamide adenine dinucleotide  (cytosol)
   Genes: ECABU_c44570

127. Glycerophosphodiester phosphodiesterase (Glycerophosphocholine), EC 3.1.4.2, 3.1.4.46
   sn-Glycero-3-phosphocholine + H2O => H+ + Choline + Glycerol 3-phosphate  (cytosol)
   Genes: ECABU_c38790

128. Glycerophosphodiester phosphodiesterase (Glycerophosphocholine), EC 3.1.4.2, 3.1.4.46
   sn-Glycero-3-phosphocholine + H2O => H+ + Glycerol 3-phosphate + Choline  (periplasm)
   Genes: ECABU_c25730

129. Glycerophosphodiester phosphodiesterase (Glycerophosphoserine), EC 3.1.4.46
   Glycerophosphoserine + H2O => L-Serine + H+ + Glycerol 3-phosphate  (cytosol)
   Genes: ECABU_c38790

130. Glycerophosphodiester phosphodiesterase (Glycerophosphoserine), EC 3.1.4.46
   H2O + Glycerophosphoserine => L-Serine + Glycerol 3-phosphate + H+  (periplasm)
   Genes: ECABU_c25730

131. Glycerophosphodiester phosphodiesterase (Glycerophosphoinositol), EC 3.1.4.44
   H2O + sn-Glycero-3-phospho-1-inositol => H+ + Glycerol 3-phosphate + myo-Inositol  (cytosol)
   Genes: ECABU_c38790

132. Glycerophosphodiester phosphodiesterase (Glycerophosphoinositol), EC 3.1.4.44
   sn-Glycero-3-phospho-1-inositol + H2O => Glycerol 3-phosphate + myo-Inositol + H+  (periplasm)
   Genes: ECABU_c25730

133. Lysophospholipase L2 (2-acylglycerophosphotidate, n-C12:0), EC 3.1.1.5
   2-dodecanoyl-sn-glycerol 3-phosphate + H2O => Dodecanoate (n-C12:0) + 2 H+ + Glycerol 3-phosphate  (cytosol)
   Genes: ECABU_c43070

134. Lysophospholipase L2 (2-acylglycerophosphotidate, n-C14:0), EC 3.1.1.5
   2-tetradecanoyl-sn-glycerol 3-phosphate + H2O => tetradecanoate (n-C14:0) + 2 H+ + Glycerol 3-phosphate  (cytosol)
   Genes: ECABU_c43070

135. Lysophospholipase L2 (2-acylglycerophosphotidate, n-C14:1), EC 3.1.1.5
   2-tetradec-7-enoyl-sn-glycerol 3-phosphate + H2O => tetradecenoate (n-C14:1) + 2 H+ + Glycerol 3-phosphate  (cytosol)
   Genes: ECABU_c43070

136. Lysophospholipase L2 (2-acylglycerophosphotidate, n-C16:0), EC 3.1.1.5
   H2O + 2-hexadecanoyl-sn-glycerol 3-phosphate => 2 H+ + Glycerol 3-phosphate + Hexadecanoate (n-C16:0)  (cytosol)
   Genes: ECABU_c43070

137. Lysophospholipase L2 (2-acylglycerophosphotidate, n-C16:1)
   2-hexadec-9-enoyl-sn-glycerol 3-phosphate + H2O => 2 H+ + Hexadecenoate (n-C16:1) + Glycerol 3-phosphate  (cytosol)
   Genes: ECABU_c43070

138. Lysophospholipase L2 (2-acylglycerophosphotidate, n-C18:0), EC 3.1.1.5
   2-octadecanoyl-sn-glycerol 3-phosphate + H2O => octadecanoate (n-C18:0) + 2 H+ + Glycerol 3-phosphate  (cytosol)
   Genes: ECABU_c43070

139. Lysophospholipase L2 (2-acylglycerophosphotidate, n-C18:1)
   2-octadec-11-enoyl-sn-glycerol 3-phosphate + H2O => octadecenoate (n-C18:1) + 2 H+ + Glycerol 3-phosphate  (cytosol)
   Genes: ECABU_c43070

140. Lysophospholipase L2 (2-acylglycerophosphoethanolamine, n-C12:0)
   2-Acyl-sn-glycero-3-phosphoethanolamine (n-C12:0) + H2O => Dodecanoate (n-C12:0) + sn-Glycero-3-phosphoethanolamine + H+  (cytosol)
   Genes: ECABU_c43070

141. Lysophospholipase L2 (2-acylglycerophosphoethanolamine, n-C14:0)
   2-Acyl-sn-glycero-3-phosphoethanolamine (n-C14:0) + H2O => tetradecanoate (n-C14:0) + sn-Glycero-3-phosphoethanolamine + H+  (cytosol)
   Genes: ECABU_c43070

142. Lysophospholipase L2 (2-acylglycerophosphoethanolamine, n-C14:1)
   H2O + 2-Acyl-sn-glycero-3-phosphoethanolamine (n-C14:1) => tetradecenoate (n-C14:1) + sn-Glycero-3-phosphoethanolamine + H+  (cytosol)
   Genes: ECABU_c43070

143. Lysophospholipase L2 (2-acylglycerophosphoethanolamine, n-C16:0), EC 3.1.1.5
   2-Acyl-sn-glycero-3-phosphoethanolamine (n-C16:0) + H2O => sn-Glycero-3-phosphoethanolamine + H+ + Hexadecanoate (n-C16:0)  (cytosol)
   Genes: ECABU_c43070

144. Lysophospholipase L2 (2-acylglycerophosphoethanolamine, n-C16:1)
   2-Acyl-sn-glycero-3-phosphoethanolamine (n-C16:1) + H2O => sn-Glycero-3-phosphoethanolamine + H+ + Hexadecenoate (n-C16:1)  (cytosol)
   Genes: ECABU_c43070

145. Lysophospholipase L2 (2-acylglycerophosphoethanolamine, n-C18:0), EC 3.1.1.5
   2-Acyl-sn-glycero-3-phosphoethanolamine (n-C18:0) + H2O => sn-Glycero-3-phosphoethanolamine + octadecanoate (n-C18:0) + H+  (cytosol)
   Genes: ECABU_c43070

146. Lysophospholipase L2 (2-acylglycerophosphoethanolamine, n-C18:1)
   H2O + 2-Acyl-sn-glycero-3-phosphoethanolamine (n-C18:1) => sn-Glycero-3-phosphoethanolamine + H+ + octadecenoate (n-C18:1)  (cytosol)
   Genes: ECABU_c43070

147. Lysophospholipase L2 (2-acylglycerophosphoglycerol, n-C12:0)
   H2O + 2-Acyl-sn-glycero-3-phosphoglycerol (n-C12:0) => Dodecanoate (n-C12:0) + H+ + Glycerophosphoglycerol  (cytosol)
   Genes: ECABU_c43070

148. Lysophospholipase L2 (2-acylglycerophosphoglycerol, n-C14:0)
   H2O + 2-Acyl-sn-glycero-3-phosphoglycerol (n-C14:0) => tetradecanoate (n-C14:0) + H+ + Glycerophosphoglycerol  (cytosol)
   Genes: ECABU_c43070

149. Lysophospholipase L2 (2-acylglycerophosphoglycerol, n-C14:1)
   2-Acyl-sn-glycero-3-phosphoglycerol (n-C14:1) + H2O => tetradecenoate (n-C14:1) + H+ + Glycerophosphoglycerol  (cytosol)
   Genes: ECABU_c43070

150. Lysophospholipase L2 (2-acylglycerophosphoglycerol, n-C16:0)
   2-Acyl-sn-glycero-3-phosphoglycerol (n-C16:0) + H2O => H+ + Hexadecanoate (n-C16:0) + Glycerophosphoglycerol  (cytosol)
   Genes: ECABU_c43070

151. Lysophospholipase L2 (2-acylglycerophosphoglycerol, n-C16:1)
   H2O + 2-Acyl-sn-glycero-3-phosphoglycerol (n-C16:1) => H+ + Hexadecenoate (n-C16:1) + Glycerophosphoglycerol  (cytosol)
   Genes: ECABU_c43070

152. Lysophospholipase L2 (2-acylglycerophosphoglycerol, n-C18:0)
   2-Acyl-sn-glycero-3-phosphoglycerol (n-C18:0) + H2O => octadecanoate (n-C18:0) + H+ + Glycerophosphoglycerol  (cytosol)
   Genes: ECABU_c43070

153. Lysophospholipase L2 (2-acylglycerophosphoglycerol, n-C18:1)
   H2O + 2-Acyl-sn-glycero-3-phosphoglycerol (n-C18:1) => octadecenoate (n-C18:1) + H+ + Glycerophosphoglycerol  (cytosol)
   Genes: ECABU_c43070

154. phosphatidylglycerol phosphate phosphatase (periplasm, n-C14:0), EC 3.1.3.27
   Phosphatidylglycerophosphate (didodecanoyl, n-C12:0) + H2O => Phosphate + Phosphatidylglycerol (didodecanoyl, n-C12:0)  (periplasm)
   Genes: ECABU_c04960 or ECABU_c15610

155. cardiolipin synthase (periplasmic, n-C12:0)
   2 Phosphatidylglycerol (didodecanoyl, n-C12:0) <=> cardiolipin (tetradodecanoyl, n-C12:0) + Glycerol  (periplasm)
   Genes: ECABU_c08310 or ECABU_c15300

156. cardiolipin hydrolase (periplasm, n-C12:0)
   H2O + cardiolipin (tetradodecanoyl, n-C12:0) => H+ + 1,2-didodecanoyl-sn-glycerol 3-phosphate + Phosphatidylglycerol (didodecanoyl, n-C12:0)  (periplasm)

157. Phosphatidate phosphatase (periplasmic, n-C12:0)
   1,2-didodecanoyl-sn-glycerol 3-phosphate + H2O => Phosphate + 1,2-Diacyl-sn-glycerol (didodecanoyl, n-C12:0)  (periplasm)
   Genes: ECABU_c15610

158. Phospholipase A1 (phosphatidate, n-C12:0) (periplasm), EC 3.1.1.32
   1,2-didodecanoyl-sn-glycerol 3-phosphate + H2O => 2-dodecanoyl-sn-glycerol 3-phosphate + Dodecanoate (n-C12:0)  (periplasm)
   Genes: ECABU_c43030

159. Phospholipase A2 (phosphatidate, n-C12:0) (periplasm), EC 3.1.1.4
   1,2-didodecanoyl-sn-glycerol 3-phosphate + H2O => Dodecanoate (n-C12:0) + H+ + 1-dodecanoyl-sn-glycerol 3-phosphate  (periplasm)
   Genes: ECABU_c43030

160. Lysophospholipase L1 (2-acylglycerophosphotidate, n-C12:0) (periplasm), EC 3.1.1.5
   1-dodecanoyl-sn-glycerol 3-phosphate + H2O => Dodecanoate (n-C12:0) + H+ + Glycerol 3-phosphate  (periplasm)
   Genes: ECABU_c05810

161. Phospholipase A1 (phosphatidylglycerol, n-C12:0) (periplasm)
   Phosphatidylglycerol (didodecanoyl, n-C12:0) + H2O => 2-Acyl-sn-glycero-3-phosphoglycerol (n-C12:0) + Dodecanoate (n-C12:0) + H+  (periplasm)
   Genes: ECABU_c43030

162. Phospholipase A2 (phosphatidylglycerol, n-C12:0) (periplasm)
   Phosphatidylglycerol (didodecanoyl, n-C12:0) + H2O => Dodecanoate (n-C12:0) + H+ + 1-Acyl-sn-glycero-3-phosphoglycerol (n-C12:0)  (periplasm)
   Genes: ECABU_c43030

163. Lysophospholipase L1 (2-acylglycerophosphoglycerol, n-C12:0) (periplasm)
   H2O + 1-Acyl-sn-glycero-3-phosphoglycerol (n-C12:0) => Dodecanoate (n-C12:0) + H+ + Glycerophosphoglycerol  (periplasm)
   Genes: ECABU_c05810

164. Glycerophosphodiester phosphodiesterase (Glycerophosphoglycerol), EC 3.1.4.46
   Glycerophosphoglycerol + H2O => H+ + Glycerol 3-phosphate + Glycerol  (periplasm)
   Genes: ECABU_c25730

165. cardiolipin synthase (periplasmic, n-C14:0)
   2 Phosphatidylglycerol (ditetradecanoyl, n-C14:0) <=> cardiolipin (tetratetradecanoyl, n-C14:0) + Glycerol  (periplasm)
   Genes: ECABU_c15300 or ECABU_c08310

166. cardiolipin hydrolase (periplasm, n-C14:0)
   H2O + cardiolipin (tetratetradecanoyl, n-C14:0) => H+ + Phosphatidylglycerol (ditetradecanoyl, n-C14:0) + 1,2-ditetradecanoyl-sn-glycerol 3-phosphate  (periplasm)

167. Phosphatidate phosphatase (periplasmic, n-C14:0)
   H2O + 1,2-ditetradecanoyl-sn-glycerol 3-phosphate => 1,2-Diacyl-sn-glycerol (ditetradecanoyl, n-C14:0) + Phosphate  (periplasm)
   Genes: ECABU_c15610

168. Phospholipase A1 (phosphatidate, n-C14:0) (periplasm), EC 3.1.1.32
   1,2-ditetradecanoyl-sn-glycerol 3-phosphate + H2O => tetradecanoate (n-C14:0) + 2-tetradecanoyl-sn-glycerol 3-phosphate  (periplasm)
   Genes: ECABU_c43030

169. Phospholipase A2 (phosphatidate, n-C14:0) (periplasm), EC 3.1.1.4
   1,2-ditetradecanoyl-sn-glycerol 3-phosphate + H2O => 1-tetradecanoyl-sn-glycerol 3-phosphate + H+ + tetradecanoate (n-C14:0)  (periplasm)
   Genes: ECABU_c43030

170. Lysophospholipase L1 (2-acylglycerophosphotidate, n-C14:0) (periplasm), EC 3.1.1.5
   1-tetradecanoyl-sn-glycerol 3-phosphate + H2O => H+ + Glycerol 3-phosphate + tetradecanoate (n-C14:0)  (periplasm)
   Genes: ECABU_c05810

171. Phospholipase A1 (phosphatidylglycerol, n-C14:0) (periplasm)
   Phosphatidylglycerol (ditetradecanoyl, n-C14:0) + H2O => H+ + 2-Acyl-sn-glycero-3-phosphoglycerol (n-C14:0) + tetradecanoate (n-C14:0)  (periplasm)
   Genes: ECABU_c43030

172. Phospholipase A2 (phosphatidylglycerol, n-C14:0) (periplasm)
   Phosphatidylglycerol (ditetradecanoyl, n-C14:0) + H2O => H+ + 1-Acyl-sn-glycero-3-phosphoglycerol (n-C14:0) + tetradecanoate (n-C14:0)  (periplasm)
   Genes: ECABU_c43030

173. Lysophospholipase L1 (2-acylglycerophosphoglycerol, n-C14:0) (periplasm)
   1-Acyl-sn-glycero-3-phosphoglycerol (n-C14:0) + H2O => H+ + tetradecanoate (n-C14:0) + Glycerophosphoglycerol  (periplasm)
   Genes: ECABU_c05810

174. cardiolipin synthase (periplasmic, n-C14:1)
   2 Phosphatidylglycerol (ditetradec-7-enoyl, n-C14:1) <=> Glycerol + cardiolipin (tetratetradec-7-enoyl, n-C14:1)  (periplasm)
   Genes: ECABU_c08310 or ECABU_c15300

175. cardiolipin hydrolase (periplasm, n-C14:1)
   cardiolipin (tetratetradec-7-enoyl, n-C14:1) + H2O => H+ + Phosphatidylglycerol (ditetradec-7-enoyl, n-C14:1) + 1,2-ditetradec-7-enoyl-sn-glycerol 3-phosphate  (periplasm)

176. Phosphatidate phosphatase (periplasmic, n-C14:1)
   1,2-ditetradec-7-enoyl-sn-glycerol 3-phosphate + H2O => Phosphate + 1,2-Diacyl-sn-glycerol (ditetradec-7-enoyl, n-C14:1)  (periplasm)
   Genes: ECABU_c15610

177. Phospholipase A1 (phosphatidate, n-C14:1) (periplasm), EC 3.1.1.32
   1,2-ditetradec-7-enoyl-sn-glycerol 3-phosphate + H2O => tetradecenoate (n-C14:1) + 2-tetradec-7-enoyl-sn-glycerol 3-phosphate  (periplasm)
   Genes: ECABU_c43030

178. Phospholipase A2 (phosphatidate, n-C14:1) (periplasm), EC 3.1.1.4
   1,2-ditetradec-7-enoyl-sn-glycerol 3-phosphate + H2O => H+ + tetradecenoate (n-C14:1) + 1-tetradec-7-enoyl-sn-glycerol 3-phosphate  (periplasm)
   Genes: ECABU_c43030

179. Lysophospholipase L1 (2-acylglycerophosphotidate, n-C14:1) (periplasm), EC 3.1.1.5
   1-tetradec-7-enoyl-sn-glycerol 3-phosphate + H2O => H+ + Glycerol 3-phosphate + tetradecenoate (n-C14:1)  (periplasm)
   Genes: ECABU_c05810

180. Phospholipase A1 (phosphatidylglycerol, n-C14:1) (periplasm)
   Phosphatidylglycerol (ditetradec-7-enoyl, n-C14:1) + H2O => H+ + 2-Acyl-sn-glycero-3-phosphoglycerol (n-C14:1) + tetradecenoate (n-C14:1)  (periplasm)
   Genes: ECABU_c43030

181. Phospholipase A2 (phosphatidylglycerol, n-C14:1) (periplasm)
   Phosphatidylglycerol (ditetradec-7-enoyl, n-C14:1) + H2O => H+ + 1-Acyl-sn-glycero-3-phosphoglycerol (n-C14:1) + tetradecenoate (n-C14:1)  (periplasm)
   Genes: ECABU_c43030

182. Lysophospholipase L1 (2-acylglycerophosphoglycerol, n-C14:1) (periplasm)
   1-Acyl-sn-glycero-3-phosphoglycerol (n-C14:1) + H2O => H+ + Glycerophosphoglycerol + tetradecenoate (n-C14:1)  (periplasm)
   Genes: ECABU_c05810

183. cardiolipin synthase (periplasmic, n-C16:0)
   2 Phosphatidylglycerol (dihexadecanoyl, n-C16:0) <=> Glycerol + cardiolipin (tetrahexadecanoyl, n-C16:0)  (periplasm)
   Genes: ECABU_c08310 or ECABU_c15300

184. cardiolipin hydrolase (periplasm, n-C16:0)
   cardiolipin (tetrahexadecanoyl, n-C16:0) + H2O => Phosphatidylglycerol (dihexadecanoyl, n-C16:0) + 1,2-dihexadecanoyl-sn-glycerol 3-phosphate + H+  (periplasm)

185. Phosphatidate phosphatase (periplasmic, n-C16:0), EC 3.1.3.4
   1,2-dihexadecanoyl-sn-glycerol 3-phosphate + H2O => Phosphate + 1,2-Diacyl-sn-glycerol (dihexadecanoyl, n-C16:0)  (periplasm)
   Genes: ECABU_c15610

186. Phospholipase A1 (phosphatidate, n-C16:0) (periplasm), EC 3.1.1.32
   1,2-dihexadecanoyl-sn-glycerol 3-phosphate + H2O => 2-hexadecanoyl-sn-glycerol 3-phosphate + Hexadecanoate (n-C16:0)  (periplasm)
   Genes: ECABU_c43030

187. Phospholipase A2 (phosphatidate, n-C16:0) (periplasm), EC 3.1.1.4
   1,2-dihexadecanoyl-sn-glycerol 3-phosphate + H2O => H+ + Hexadecanoate (n-C16:0) + 1-hexadecanoyl-sn-glycerol 3-phosphate  (periplasm)
   Genes: ECABU_c43030

188. Lysophospholipase L1 (2-acylglycerophosphotidate, n-C16:0) (periplasm), EC 3.1.1.5
   H2O + 1-hexadecanoyl-sn-glycerol 3-phosphate => H+ + Glycerol 3-phosphate + Hexadecanoate (n-C16:0)  (periplasm)
   Genes: ECABU_c05810

189. Phospholipase A1 (phosphatidylglycerol, n-C16:0) (periplasm)
   Phosphatidylglycerol (dihexadecanoyl, n-C16:0) + H2O => H+ + 2-Acyl-sn-glycero-3-phosphoglycerol (n-C16:0) + Hexadecanoate (n-C16:0)  (periplasm)
   Genes: ECABU_c43030

190. Phospholipase A2 (phosphatidylglycerol, n-C16:0) (periplasm)
   Phosphatidylglycerol (dihexadecanoyl, n-C16:0) + H2O => H+ + 1-Acyl-sn-glycero-3-phosphoglycerol (n-C16:0) + Hexadecanoate (n-C16:0)  (periplasm)
   Genes: ECABU_c43030

191. Lysophospholipase L1 (2-acylglycerophosphoglycerol, n-C16:0) (periplasm)
   1-Acyl-sn-glycero-3-phosphoglycerol (n-C16:0) + H2O => H+ + Glycerophosphoglycerol + Hexadecanoate (n-C16:0)  (periplasm)
   Genes: ECABU_c05810

192. cardiolipin synthase (periplasmic, n-C16:1)
   2 Phosphatidylglycerol (dihexadec-9-enoyl, n-C16:1) <=> cardiolipin (tetrahexadec-9-enoyl, n-C16:1) + Glycerol  (periplasm)
   Genes: ECABU_c15300 or ECABU_c08310

193. cardiolipin hydrolase (periplasm, n-C16:1)
   cardiolipin (tetrahexadec-9-enoyl, n-C16:1) + H2O => H+ + 1,2-dihexadec-9-enoyl-sn-glycerol 3-phosphate + Phosphatidylglycerol (dihexadec-9-enoyl, n-C16:1)  (periplasm)

194. Phosphatidate phosphatase (periplasmic, n-C16:1)
   H2O + 1,2-dihexadec-9-enoyl-sn-glycerol 3-phosphate => 1,2-Diacyl-sn-glycerol (dihexadec-9-enoyl, n-C16:1) + Phosphate  (periplasm)
   Genes: ECABU_c15610

195. Phospholipase A1 (phosphatidate, n-C16:1) (periplasm)
   1,2-dihexadec-9-enoyl-sn-glycerol 3-phosphate + H2O => 2-hexadec-9-enoyl-sn-glycerol 3-phosphate + Hexadecenoate (n-C16:1)  (periplasm)
   Genes: ECABU_c43030

196. Phospholipase A2 (phosphatidate, n-C16:1) (periplasm)
   1,2-dihexadec-9-enoyl-sn-glycerol 3-phosphate + H2O => H+ + Hexadecenoate (n-C16:1) + 1-hexadec-9-enoyl-sn-glycerol 3-phosphate  (periplasm)
   Genes: ECABU_c43030

197. Lysophospholipase L1 (2-acylglycerophosphotidate, n-C16:1) (periplasm)
   1-hexadec-9-enoyl-sn-glycerol 3-phosphate + H2O => H+ + Glycerol 3-phosphate + Hexadecenoate (n-C16:1)  (periplasm)
   Genes: ECABU_c05810

198. Phospholipase A1 (phosphatidylglycerol, n-C16:1) (periplasm)
   H2O + Phosphatidylglycerol (dihexadec-9-enoyl, n-C16:1) => H+ + 2-Acyl-sn-glycero-3-phosphoglycerol (n-C16:1) + Hexadecenoate (n-C16:1)  (periplasm)
   Genes: ECABU_c43030

199. Phospholipase A2 (phosphatidylglycerol, n-C16:1) (periplasm)
   H2O + Phosphatidylglycerol (dihexadec-9-enoyl, n-C16:1) => H+ + 1-Acyl-sn-glycero-3-phosphoglycerol (n-C16:1) + Hexadecenoate (n-C16:1)  (periplasm)
   Genes: ECABU_c43030

200. Lysophospholipase L1 (2-acylglycerophosphoglycerol, n-C16:1) (periplasm)
   1-Acyl-sn-glycero-3-phosphoglycerol (n-C16:1) + H2O => H+ + Glycerophosphoglycerol + Hexadecenoate (n-C16:1)  (periplasm)
   Genes: ECABU_c05810

201. cardiolipin synthase (periplasmic, n-C18:0)
   2 Phosphatidylglycerol (dioctadecanoyl, n-C18:0) <=> cardiolipin (tetraoctadecanoyl, n-C18:0) + Glycerol  (periplasm)
   Genes: ECABU_c08310 or ECABU_c15300

202. cardiolipin hydrolase (periplasm, n-C18:0)
   cardiolipin (tetraoctadecanoyl, n-C18:0) + H2O => H+ + 1,2-dioctadecanoyl-sn-glycerol 3-phosphate + Phosphatidylglycerol (dioctadecanoyl, n-C18:0)  (periplasm)

203. Phosphatidate phosphatase (periplasmic, n-C18:0)
   H2O + 1,2-dioctadecanoyl-sn-glycerol 3-phosphate => 1,2-Diacyl-sn-glycerol (dioctadecanoyl, n-C18:0) + Phosphate  (periplasm)
   Genes: ECABU_c15610

204. Phospholipase A1 (phosphatidate, n-C18:0) (periplasm), EC 3.1.1.32
   H2O + 1,2-dioctadecanoyl-sn-glycerol 3-phosphate => 2-octadecanoyl-sn-glycerol 3-phosphate + octadecanoate (n-C18:0)  (periplasm)
   Genes: ECABU_c43030

205. Phospholipase A2 (phosphatidate, n-C18:0) (periplasm), EC 3.1.1.4
   1,2-dioctadecanoyl-sn-glycerol 3-phosphate + H2O => H+ + 1-octadecanoyl-sn-glycerol 3-phosphate + octadecanoate (n-C18:0)  (periplasm)
   Genes: ECABU_c43030

206. Lysophospholipase L1 (2-acylglycerophosphotidate, n-C18:0) (periplasm), EC 3.1.1.5
   1-octadecanoyl-sn-glycerol 3-phosphate + H2O => Glycerol 3-phosphate + octadecanoate (n-C18:0) + H+  (periplasm)
   Genes: ECABU_c05810

207. Phospholipase A1 (phosphatidylglycerol, n-C18:0) (periplasm)
   Phosphatidylglycerol (dioctadecanoyl, n-C18:0) + H2O => H+ + 2-Acyl-sn-glycero-3-phosphoglycerol (n-C18:0) + octadecanoate (n-C18:0)  (periplasm)
   Genes: ECABU_c43030

208. Phospholipase A2 (phosphatidylglycerol, n-C18:0) (periplasm)
   Phosphatidylglycerol (dioctadecanoyl, n-C18:0) + H2O => H+ + 1-Acyl-sn-glycero-3-phosphoglycerol (n-C18:0) + octadecanoate (n-C18:0)  (periplasm)
   Genes: ECABU_c43030

209. Lysophospholipase L1 (2-acylglycerophosphoglycerol, n-C18:0) (periplasm)
   1-Acyl-sn-glycero-3-phosphoglycerol (n-C18:0) + H2O => H+ + Glycerophosphoglycerol + octadecanoate (n-C18:0)  (periplasm)
   Genes: ECABU_c05810

210. cardiolipin synthase (periplasmic, n-C18:1)
   2 Phosphatidylglycerol (dioctadec-11-enoyl, n-C18:1) <=> cardiolipin (tetraoctadec-11-enoyl, n-C18:1) + Glycerol  (periplasm)
   Genes: ECABU_c08310 or ECABU_c15300

211. cardiolipin hydrolase (periplasm, n-C18:1)
   cardiolipin (tetraoctadec-11-enoyl, n-C18:1) + H2O => H+ + 1,2-dioctadec-11-enoyl-sn-glycerol 3-phosphate + Phosphatidylglycerol (dioctadec-11-enoyl, n-C18:1)  (periplasm)

212. Phosphatidate phosphatase (periplasmic, n-C18:1)
   1,2-dioctadec-11-enoyl-sn-glycerol 3-phosphate + H2O => Phosphate + 1,2-Diacyl-sn-glycerol (dioctadec-11-enoyl, n-C18:1)  (periplasm)
   Genes: ECABU_c15610

213. Phospholipase A1 (phosphatidate, n-C18:1) (periplasm)
   1,2-dioctadec-11-enoyl-sn-glycerol 3-phosphate + H2O => 2-octadec-11-enoyl-sn-glycerol 3-phosphate + octadecenoate (n-C18:1)  (periplasm)
   Genes: ECABU_c43030

214. Phospholipase A2 (phosphatidate, n-C18:1) (periplasm)
   1,2-dioctadec-11-enoyl-sn-glycerol 3-phosphate + H2O => H+ + 1-octadec-11-enoyl-sn-glycerol 3-phosphate + octadecenoate (n-C18:1)  (periplasm)
   Genes: ECABU_c43030

215. Lysophospholipase L1 (2-acylglycerophosphotidate, n-C18:1) (periplasm)
   1-octadec-11-enoyl-sn-glycerol 3-phosphate + H2O => H+ + Glycerol 3-phosphate + octadecenoate (n-C18:1)  (periplasm)
   Genes: ECABU_c05810

216. Phospholipase A1 (phosphatidylglycerol, n-C18:1) (periplasm)
   H2O + Phosphatidylglycerol (dioctadec-11-enoyl, n-C18:1) => H+ + 2-Acyl-sn-glycero-3-phosphoglycerol (n-C18:1) + octadecenoate (n-C18:1)  (periplasm)
   Genes: ECABU_c43030

217. Phospholipase A2 (phosphatidylglycerol, n-C18:1) (periplasm)
   H2O + Phosphatidylglycerol (dioctadec-11-enoyl, n-C18:1) => H+ + octadecenoate (n-C18:1) + 1-Acyl-sn-glycero-3-phosphoglycerol (n-C18:1)  (periplasm)
   Genes: ECABU_c43030

218. Lysophospholipase L1 (2-acylglycerophosphoglycerol, n-C18:1) (periplasm)
   H2O + 1-Acyl-sn-glycero-3-phosphoglycerol (n-C18:1) => H+ + Glycerophosphoglycerol + octadecenoate (n-C18:1)  (periplasm)
   Genes: ECABU_c05810

219. phosphatidylglycerol phosphate phosphatase (periplasm, n-C14:0)
   Phosphatidylglycerophosphate (ditetradecanoyl, n-C14:0) + H2O => Phosphate + Phosphatidylglycerol (ditetradecanoyl, n-C14:0)  (periplasm)
   Genes: ECABU_c04960 or ECABU_c15610

220. phosphatidylglycerol phosphate phosphatase (periplasm, n-C14:1)
   H2O + Phosphatidylglycerophosphate (ditetradec-7-enoyl, n-C14:1) => Phosphatidylglycerol (ditetradec-7-enoyl, n-C14:1) + Phosphate  (periplasm)
   Genes: ECABU_c04960 or ECABU_c15610

221. phosphatidylglycerol phosphate phosphatase (periplasm, n-C16:0), EC 3.1.3.27
   H2O + Phosphatidylglycerophosphate (dihexadecanoyl, n-C16:0) => Phosphatidylglycerol (dihexadecanoyl, n-C16:0) + Phosphate  (periplasm)
   Genes: ECABU_c04960 or ECABU_c15610

222. phosphatidylglycerol phosphate phosphatase (periplasm, n-C16:1), EC 3.1.3.27
   Phosphatidylglycerophosphate (dihexadec-9-enoyl, n-C16:1) + H2O => Phosphate + Phosphatidylglycerol (dihexadec-9-enoyl, n-C16:1)  (periplasm)
   Genes: ECABU_c04960 or ECABU_c15610

223. phosphatidylglycerol phosphate phosphatase (periplasm, n-C18:0), EC 3.1.3.27
   Phosphatidylglycerophosphate (dioctadecanoyl, n-C18:0) + H2O => Phosphate + Phosphatidylglycerol (dioctadecanoyl, n-C18:0)  (periplasm)
   Genes: ECABU_c04960 or ECABU_c15610

224. phosphatidylglycerol phosphate phosphatase (periplasm, n-C18:1), EC 3.1.3.27
   H2O + Phosphatidylglycerophosphate (dioctadec-11-enoyl, n-C18:1) => Phosphate + Phosphatidylglycerol (dioctadec-11-enoyl, n-C18:1)  (periplasm)
   Genes: ECABU_c04960 or ECABU_c15610

225. Phospholipase A1 (phosphatidylethanolamine, n-C12:0) (periplasm)
   phosphatidylethanolamine (didodecanoyl, n-C12:0) + H2O => Dodecanoate (n-C12:0) + H+ + 2-Acyl-sn-glycero-3-phosphoethanolamine (n-C12:0)  (periplasm)
   Genes: ECABU_c43030

226. Phospholipase A1 (phosphatidylethanolamine, n-C14:0) (periplasm)
   H2O + phosphatidylethanolamine (ditetradecanoyl, n-C14:0) => H+ + tetradecanoate (n-C14:0) + 2-Acyl-sn-glycero-3-phosphoethanolamine (n-C14:0)  (periplasm)
   Genes: ECABU_c43030

227. Phospholipase A1 (phosphatidylethanolamine, n-C14:1) (periplasm)
   phosphatidylethanolamine (ditetradec-7-enoyl, n-C14:1) + H2O => H+ + tetradecenoate (n-C14:1) + 2-Acyl-sn-glycero-3-phosphoethanolamine (n-C14:1)  (periplasm)
   Genes: ECABU_c43030

228. Phospholipase A1 (phosphatidylethanolamine, n-C16:0) (periplasm), EC 3.1.1.32
   phosphatidylethanolamine (dihexadecanoyl, n-C16:0) + H2O => H+ + 2-Acyl-sn-glycero-3-phosphoethanolamine (n-C16:0) + Hexadecanoate (n-C16:0)  (periplasm)
   Genes: ECABU_c43030

229. Phospholipase A1 (phosphatidylethanolamine, n-C16:1) (periplasm)
   H2O + phosphatidylethanolamine (dihexadec-9enoyl, n-C16:1) => H+ + 2-Acyl-sn-glycero-3-phosphoethanolamine (n-C16:1) + Hexadecenoate (n-C16:1)  (periplasm)
   Genes: ECABU_c43030

230. Phospholipase A1 (phosphatidylethanolamine, n-C18:0) (periplasm), EC 3.1.1.32
   phosphatidylethanolamine (dioctadecanoyl, n-C18:0) + H2O => H+ + 2-Acyl-sn-glycero-3-phosphoethanolamine (n-C18:0) + octadecanoate (n-C18:0)  (periplasm)
   Genes: ECABU_c43030

231. Phospholipase A1 (phosphatidylethanolamine, n-C18:1) (periplasm)
   H2O + phosphatidylethanolamine (dioctadec-11-enoyl, n-C18:1) => H+ + 2-Acyl-sn-glycero-3-phosphoethanolamine (n-C18:1) + octadecenoate (n-C18:1)  (periplasm)
   Genes: ECABU_c43030

232. Phospholipase A2 (phosphatidylethanolamine, n-C12:0) (periplasm)
   phosphatidylethanolamine (didodecanoyl, n-C12:0) + H2O => Dodecanoate (n-C12:0) + H+ + 1-Acyl-sn-glycero-3-phosphoethanolamine (n-C12:0)  (periplasm)
   Genes: ECABU_c43030

233. Lysophospholipase L1 (2-acylglycerophosphoethanolamine, n-C12:0) (periplasm)
   1-Acyl-sn-glycero-3-phosphoethanolamine (n-C12:0) + H2O => Dodecanoate (n-C12:0) + H+ + sn-Glycero-3-phosphoethanolamine  (periplasm)
   Genes: ECABU_c05810

234. Glycerophosphodiester phosphodiesterase (Glycerophosphoethanolamine), EC 3.1.4.2, 3.1.4.46
   sn-Glycero-3-phosphoethanolamine + H2O => Glycerol 3-phosphate + H+ + Ethanolamine  (periplasm)
   Genes: ECABU_c25730

235. Phospholipase A2 (phosphatidylethanolamine, n-C14:0) (periplasm)
   H2O + phosphatidylethanolamine (ditetradecanoyl, n-C14:0) => 1-Acyl-sn-glycero-3-phosphoethanolamine (n-C14:0) + tetradecanoate (n-C14:0) + H+  (periplasm)
   Genes: ECABU_c43030

236. Lysophospholipase L1 (2-acylglycerophosphoethanolamine, n-C14:0) (periplasm)
   H2O + 1-Acyl-sn-glycero-3-phosphoethanolamine (n-C14:0) => H+ + tetradecanoate (n-C14:0) + sn-Glycero-3-phosphoethanolamine  (periplasm)
   Genes: ECABU_c05810

237. Phospholipase A2 (phosphatidylethanolamine, n-C14:1) (periplasm)
   phosphatidylethanolamine (ditetradec-7-enoyl, n-C14:1) + H2O => 1-Acyl-sn-glycero-3-phosphoethanolamine (n-C14:1) + H+ + tetradecenoate (n-C14:1)  (periplasm)
   Genes: ECABU_c43030

238. Lysophospholipase L1 (2-acylglycerophosphoethanolamine, n-C14:1) (periplasm)
   1-Acyl-sn-glycero-3-phosphoethanolamine (n-C14:1) + H2O => H+ + sn-Glycero-3-phosphoethanolamine + tetradecenoate (n-C14:1)  (periplasm)
   Genes: ECABU_c05810

239. Phospholipase A2 (phosphatidylethanolamine, n-C16:0) (periplasm)
   phosphatidylethanolamine (dihexadecanoyl, n-C16:0) + H2O => H+ + 1-Acyl-sn-glycero-3-phosphoethanolamine (n-C16:0) + Hexadecanoate (n-C16:0)  (periplasm)
   Genes: ECABU_c43030

240. Lysophospholipase L1 (2-acylglycerophosphoethanolamine, n-C16:0) (periplasm)
   1-Acyl-sn-glycero-3-phosphoethanolamine (n-C16:0) + H2O => H+ + sn-Glycero-3-phosphoethanolamine + Hexadecanoate (n-C16:0)  (periplasm)
   Genes: ECABU_c05810

241. Phospholipase A2 (phosphatidylethanolamine, n-C16:1) (periplasm)
   H2O + phosphatidylethanolamine (dihexadec-9enoyl, n-C16:1) => H+ + Hexadecenoate (n-C16:1) + 1-Acyl-sn-glycero-3-phosphoethanolamine (n-C16:1)  (periplasm)
   Genes: ECABU_c43030

242. Lysophospholipase L1 (2-acylglycerophosphoethanolamine, n-C16:1) (periplasm)
   1-Acyl-sn-glycero-3-phosphoethanolamine (n-C16:1) + H2O => H+ + Hexadecenoate (n-C16:1) + sn-Glycero-3-phosphoethanolamine  (periplasm)
   Genes: ECABU_c05810

243. Phospholipase A2 (phosphatidylethanolamine, n-C18:0) (periplasm)
   phosphatidylethanolamine (dioctadecanoyl, n-C18:0) + H2O => H+ + 1-Acyl-sn-glycero-3-phosphoethanolamine (n-C18:0) + octadecanoate (n-C18:0)  (periplasm)
   Genes: ECABU_c43030

244. Lysophospholipase L1 (2-acylglycerophosphoethanolamine, n-C18:0) (periplasm)
   1-Acyl-sn-glycero-3-phosphoethanolamine (n-C18:0) + H2O => H+ + sn-Glycero-3-phosphoethanolamine + octadecanoate (n-C18:0)  (periplasm)
   Genes: ECABU_c05810

245. Phospholipase A2 (phosphatidylethanolamine, n-C18:1) (periplasm)
   H2O + phosphatidylethanolamine (dioctadec-11-enoyl, n-C18:1) => H+ + 1-Acyl-sn-glycero-3-phosphoethanolamine (n-C18:1) + octadecenoate (n-C18:1)  (periplasm)
   Genes: ECABU_c43030

246. Lysophospholipase L1 (2-acylglycerophosphoethanolamine, n-C18:1) (periplasm)
   1-Acyl-sn-glycero-3-phosphoethanolamine (n-C18:1) + H2O => H+ + sn-Glycero-3-phosphoethanolamine + octadecenoate (n-C18:1)  (periplasm)
   Genes: ECABU_c05810